Glycerophospholipid metabolism in Fusobacterium mortiferum ATCC 9817
Subsystem of EMBL GEMs Fusobacterium mortiferum ATCC 9817, a genome-scale metabolic model of Fusobacterium mortiferum ATCC 9817. It holds 126 reactions and 14 genes.
The model file names no subsystems; reactions are grouped by the subsystem or pathway that their identifiers have in BiGG, VMH, KEGG or MetaCyc, so a group may be only a fragment of its pathway.

reaction | equation | compartment | EC | gene rule | PMID
Acyl-(acyl carrier protein):phosphate acyltransferase (C12:0) | Dodecanoyl-ACP (n-C12:0ACP) + H+ + Phosphate -> Acyl carrier protein + Dodecanoly-phosphate (n-C12:0) | cytosol | - | plsX [WP_005883389_1] | -
Acyl-phosphate:glycerol-3-phosphate acyltransferase (C12:0) | Dodecanoly-phosphate (n-C12:0) + Glycerol 3-phosphate -> 1-dodecanoyl-sn-glycerol 3-phosphate + H+ + Phosphate | cytosol | - | plsY [WP_005884730_1] | -
1-tetradecanoyl-sn-glycerol 3-phosphate O-acyltransferase (n-C12:0) | 1-dodecanoyl-sn-glycerol 3-phosphate + Dodecanoyl-ACP (n-C12:0ACP) -> Acyl carrier protein + 1,2-didodecanoyl-sn-glycerol 3-phosphate | cytosol | 2.3.1.51 | C4N19_RS03285 [WP_005886154_1] | -
CDP-diacylglycerol synthetase (n-C12:0) | CTP + H+ + 1,2-didodecanoyl-sn-glycerol 3-phosphate -> CDP-1,2-didodecanoylglycerol + Diphosphate | cytosol | 2.7.7.41 | C4N19_RS06830 [WP_005884359_1] or C4N19_RS01875 [WP_005885971_1] | -
Phosphatidylglycerol synthase (n-C12:0) | CDP-1,2-didodecanoylglycerol + Glycerol 3-phosphate -> CMP + H+ + Phosphatidylglycerophosphate (didodecanoyl, n-C12:0) | cytosol | 2.7.8.5 | pgsA [WP_005884720_1] | -
Phosphatidylglycerol phosphate phosphatase (n-C14:0) | H2O + Phosphatidylglycerophosphate (didodecanoyl, n-C12:0) -> Phosphatidylglycerol (didodecanoyl, n-C12:0) + Phosphate | cytosol | 3.1.3.27 | C4N19_RS00475 [WP_005885209_1] | -
Phosphatidylserine syntase (n-C12:0) | CDP-1,2-didodecanoylglycerol + L-Serine -> CMP + H+ + Phosphatidylserine (didodecanoyl, n-C12:0) | cytosol | 2.7.8.8 | pssA [WP_005886663_1] | -
Phosphatidylserine decarboxylase (n-C12:0) | H+ + Phosphatidylserine (didodecanoyl, n-C12:0) -> CO2 + Phosphatidylethanolamine (didodecanoyl, n-C12:0) | cytosol | 4.1.1.65 | C4N19_RS12810 [WP_005886573_1] | -
Acyl-(acyl carrier protein):phosphate acyltransferase (C14:0) | H+ + Myristoyl-ACP (n-C14:0ACP) + Phosphate -> Acyl carrier protein + Tetradecanoyl-phosphate (n-C14:0) | cytosol | - | plsX [WP_005883389_1] | -
Acyl-phosphate:glycerol-3-phosphate acyltransferase (C14:0) | Glycerol 3-phosphate + Tetradecanoyl-phosphate (n-C14:0) -> 1-tetradecanoyl-sn-glycerol 3-phosphate + H+ + Phosphate | cytosol | - | plsY [WP_005884730_1] | -
1-tetradecanoyl-sn-glycerol 3-phosphate O-acyltransferase (n-C14:0) | 1-tetradecanoyl-sn-glycerol 3-phosphate + Myristoyl-ACP (n-C14:0ACP) -> Acyl carrier protein + 1,2-ditetradecanoyl-sn-glycerol 3-phosphate | cytosol | 2.3.1.51 | C4N19_RS03285 [WP_005886154_1] | -
CDP-diacylglycerol synthetase (n-C14:0) | CTP + H+ + 1,2-ditetradecanoyl-sn-glycerol 3-phosphate -> CDP-1,2-ditetradecanoylglycerol + Diphosphate | cytosol | 2.7.7.41 | C4N19_RS06830 [WP_005884359_1] or C4N19_RS01875 [WP_005885971_1] | -
Phosphatidylglycerol synthase (n-C14:0) | CDP-1,2-ditetradecanoylglycerol + Glycerol 3-phosphate -> CMP + H+ + Phosphatidylglycerophosphate (ditetradecanoyl, n-C14:0) | cytosol | - | pgsA [WP_005884720_1] | -
Phosphatidylglycerol phosphate phosphatase (n-C14:0) | H2O + Phosphatidylglycerophosphate (ditetradecanoyl, n-C14:0) -> Phosphatidylglycerol (ditetradecanoyl, n-C14:0) + Phosphate | cytosol | - | C4N19_RS00475 [WP_005885209_1] | -
Phosphatidylserine syntase (n-C14:0) | CDP-1,2-ditetradecanoylglycerol + L-Serine -> CMP + H+ + Phosphatidylserine (ditetradecanoyl, n-C14:0) | cytosol | - | pssA [WP_005886663_1] | -
Phosphatidylserine decarboxylase (n-C14:0) | H+ + Phosphatidylserine (ditetradecanoyl, n-C14:0) -> CO2 + Phosphatidylethanolamine (ditetradecanoyl, n-C14:0) | cytosol | - | C4N19_RS12810 [WP_005886573_1] | -
Acyl-(acyl carrier protein):phosphate acyltransferase (C14:1) | H+ + Phosphate + Cis-tetradec-7-enoyl-[acyl-carrier protein] (n-C14:1) -> Acyl carrier protein + Tetradecanoyl-phosphate (n-C14:1) | cytosol | - | plsX [WP_005883389_1] | -
Acyl-phosphate:glycerol-3-phosphate acyltransferase (C14:1) | Glycerol 3-phosphate + Tetradecanoyl-phosphate (n-C14:1) -> 1-tetradec-7-enoyl-sn-glycerol 3-phosphate + H+ + Phosphate | cytosol | - | plsY [WP_005884730_1] | -
1-tetradec-7-enoyl-sn-glycerol 3-phosphate O-acyltransferase (n-C14:1) | 1-tetradec-7-enoyl-sn-glycerol 3-phosphate + Cis-tetradec-7-enoyl-[acyl-carrier protein] (n-C14:1) -> Acyl carrier protein + 1,2-ditetradec-7-enoyl-sn-glycerol 3-phosphate | cytosol | 2.3.1.51 | - | -
CDP-diacylglycerol synthetase (n-C14:1) | CTP + H+ + 1,2-ditetradec-7-enoyl-sn-glycerol 3-phosphate -> CDP-1,2-ditetradec-7-enoylglycerol + Diphosphate | cytosol | 2.7.7.41 | C4N19_RS01875 [WP_005885971_1] | -
Phosphatidylglycerol synthase (n-C14:1) | CDP-1,2-ditetradec-7-enoylglycerol + Glycerol 3-phosphate -> CMP + H+ + Phosphatidylglycerophosphate (ditetradec-7-enoyl, n-C14:1) | cytosol | - | pgsA [WP_005884720_1] | -
Phosphatidylglycerol phosphate phosphatase (n-C14:1) | H2O + Phosphatidylglycerophosphate (ditetradec-7-enoyl, n-C14:1) -> Phosphatidylglycerol (ditetradec-7-enoyl, n-C14:1) + Phosphate | cytosol | - | C4N19_RS00475 [WP_005885209_1] | -
Acyl-(acyl carrier protein):phosphate acyltransferase (C16:0) | H+ + Palmitoyl-ACP (n-C16:0ACP) + Phosphate -> Acyl carrier protein + Hexadecanoyl-phosphate (n-C16:0) | cytosol | - | plsX [WP_005883389_1] | -
Acyl-phosphate:glycerol-3-phosphate acyltransferase (C16:0) | Glycerol 3-phosphate + Hexadecanoyl-phosphate (n-C16:0) -> 1-hexadecanoyl-sn-glycerol 3-phosphate + H+ + Phosphate | cytosol | - | plsY [WP_005884730_1] | -
1-hexadecanoyl-sn-glycerol 3-phosphate O-acyltransferase (n-C16:0) | 1-hexadecanoyl-sn-glycerol 3-phosphate + Palmitoyl-ACP (n-C16:0ACP) -> Acyl carrier protein + 1,2-dihexadecanoyl-sn-glycerol 3-phosphate | cytosol | 2.3.1.51 | C4N19_RS03285 [WP_005886154_1] | -
CDP-diacylglycerol synthetase (n-C16:0) | CTP + H+ + 1,2-dihexadecanoyl-sn-glycerol 3-phosphate -> CDP-1,2-dihexadecanoylglycerol + Diphosphate | cytosol | 2.7.7.41 | C4N19_RS06830 [WP_005884359_1] or C4N19_RS01875 [WP_005885971_1] | -
Phosphatidylglycerol synthase (n-C16:0) | CDP-1,2-dihexadecanoylglycerol + Glycerol 3-phosphate -> CMP + H+ + Phosphatidylglycerophosphate (dihexadecanoyl, n-C16:0) | cytosol | 2.7.8.5 | pgsA [WP_005884720_1] | -
Phosphatidylglycerol phosphate phosphatase (n-C16:0) | H2O + Phosphatidylglycerophosphate (dihexadecanoyl, n-C16:0) -> Phosphatidylglycerol (dihexadecanoyl, n-C16:0) + Phosphate | cytosol | 3.1.3.27 | C4N19_RS00475 [WP_005885209_1] | -
Phosphatidylserine syntase (n-C16:0) | CDP-1,2-dihexadecanoylglycerol + L-Serine -> CMP + H+ + Phosphatidylserine (dihexadecanoyl, n-C16:0) | cytosol | 2.7.8.8 | pssA [WP_005886663_1] | -
Phosphatidylserine decarboxylase (n-C16:0) | H+ + Phosphatidylserine (dihexadecanoyl, n-C16:0) -> CO2 + Phosphatidylethanolamine (dihexadecanoyl, n-C16:0) | cytosol | 4.1.1.65 | C4N19_RS12810 [WP_005886573_1] | -
Acyl-(acyl carrier protein):phosphate acyltransferase (C16:1) | H+ + Cis-hexadec-9-enoyl-[acyl-carrier protein] (n-C16:1) + Phosphate -> Acyl carrier protein + Hexadecanoyl-phosphate (n-C16:1) | cytosol | - | plsX [WP_005883389_1] | -
Acyl-phosphate:glycerol-3-phosphate acyltransferase (C16:1) | Glycerol 3-phosphate + Hexadecanoyl-phosphate (n-C16:1) -> 1-hexadec-9-enoyl-sn-glycerol 3-phosphate + H+ + Phosphate | cytosol | - | plsY [WP_005884730_1] | -
1-hexadec-7-enoyl-sn-glycerol 3-phosphate O-acyltransferase (n-C16:1) | 1-hexadec-9-enoyl-sn-glycerol 3-phosphate + Cis-hexadec-9-enoyl-[acyl-carrier protein] (n-C16:1) -> Acyl carrier protein + 1,2-dihexadec-9-enoyl-sn-glycerol 3-phosphate | cytosol | 2.3.1.51 | C4N19_RS03285 [WP_005886154_1] | -
CDP-diacylglycerol synthetase (n-C16:1) | CTP + H+ + 1,2-dihexadec-9-enoyl-sn-glycerol 3-phosphate -> CDP-1,2-dihexadec-9-enoylglycerol + Diphosphate | cytosol | 2.7.7.41 | C4N19_RS06830 [WP_005884359_1] or C4N19_RS01875 [WP_005885971_1] | -
Phosphatidylglycerol synthase (n-C16:1) | CDP-1,2-dihexadec-9-enoylglycerol + Glycerol 3-phosphate -> CMP + H+ + Phosphatidylglycerophosphate (dihexadec-9-enoyl, n-C16:1) | cytosol | 2.7.8.5 | pgsA [WP_005884720_1] | -
Phosphatidylglycerol phosphate phosphatase (n-C16:1) | H2O + Phosphatidylglycerophosphate (dihexadec-9-enoyl, n-C16:1) -> Phosphatidylglycerol (dihexadec-9-enoyl, n-C16:1) + Phosphate | cytosol | 3.1.3.27 | C4N19_RS00475 [WP_005885209_1] | -
Phosphatidylserine syntase (n-C16:1) | CDP-1,2-dihexadec-9-enoylglycerol + L-Serine -> CMP + H+ + Phosphatidylserine (dihexadec-9-enoyl, n-C16:1) | cytosol | 2.7.8.8 | pssA [WP_005886663_1] | -
Phosphatidylserine decarboxylase (n-C16:1) | H+ + Phosphatidylserine (dihexadec-9-enoyl, n-C16:1) -> CO2 + Phosphatidylethanolamine (dihexadec-9enoyl, n-C16:1) | cytosol | 4.1.1.65 | C4N19_RS12810 [WP_005886573_1] | -
Acyl-(acyl carrier protein):phosphate acyltransferase (C18:0) | H+ + Octadecanoyl-ACP (n-C18:0ACP) + Phosphate -> Acyl carrier protein + Octadecanoyl-phosphate (n-C18:0) | cytosol | - | plsX [WP_005883389_1] | -
Acyl-phosphate:glycerol-3-phosphate acyltransferase (C18:0) | Glycerol 3-phosphate + Octadecanoyl-phosphate (n-C18:0) -> 1-octadecanoyl-sn-glycerol 3-phosphate + H+ + Phosphate | cytosol | - | plsY [WP_005884730_1] | -
1-octadecanoyl-sn-glycerol 3-phosphate O-acyltransferase (n-C18:0) | 1-octadecanoyl-sn-glycerol 3-phosphate + Octadecanoyl-ACP (n-C18:0ACP) -> Acyl carrier protein + 1,2-dioctadecanoyl-sn-glycerol 3-phosphate | cytosol | 2.3.1.51 | C4N19_RS03285 [WP_005886154_1] | -
CDP-diacylglycerol synthetase (n-C18:0) | CTP + H+ + 1,2-dioctadecanoyl-sn-glycerol 3-phosphate -> CDP-1,2-dioctadecanoylglycerol + Diphosphate | cytosol | 2.7.7.41 | C4N19_RS06830 [WP_005884359_1] or C4N19_RS01875 [WP_005885971_1] | -
Phosphatidylglycerol synthase (n-C18:0) | CDP-1,2-dioctadecanoylglycerol + Glycerol 3-phosphate -> CMP + H+ + Phosphatidylglycerophosphate (dioctadecanoyl, n-C18:0) | cytosol | 2.7.8.5 | pgsA [WP_005884720_1] | -
Phosphatidylglycerol phosphate phosphatase (n-C18:0) | H2O + Phosphatidylglycerophosphate (dioctadecanoyl, n-C18:0) -> Phosphatidylglycerol (dioctadecanoyl, n-C18:0) + Phosphate | cytosol | 3.1.3.27 | C4N19_RS00475 [WP_005885209_1] | -
Phosphatidylserine syntase (n-C18:0) | CDP-1,2-dioctadecanoylglycerol + L-Serine -> CMP + H+ + Phosphatidylserine (dioctadecanoyl, n-C18:0) | cytosol | 2.7.8.8 | pssA [WP_005886663_1] | -
Phosphatidylserine decarboxylase (n-C18:0) | H+ + Phosphatidylserine (dioctadecanoyl, n-C18:0) -> CO2 + Phosphatidylethanolamine (dioctadecanoyl, n-C18:0) | cytosol | 4.1.1.65 | C4N19_RS12810 [WP_005886573_1] | -
Acyl-(acyl carrier protein):phosphate acyltransferase (C18:1) | H+ + Cis-octadec-11-enoyl-[acyl-carrier protein] (n-C18:1) + Phosphate -> Acyl carrier protein + Octadecanoyl-phosphate (n-C18:1) | cytosol | - | plsX [WP_005883389_1] | -
Acyl-phosphate:glycerol-3-phosphate acyltransferase (C18:1) | Glycerol 3-phosphate + Octadecanoyl-phosphate (n-C18:1) -> 1-octadec-11-enoyl-sn-glycerol 3-phosphate + H+ + Phosphate | cytosol | - | plsY [WP_005884730_1] | -
1-octadec-7-enoyl-sn-glycerol 3-phosphate O-acyltransferase (n-C18:1) | 1-octadec-11-enoyl-sn-glycerol 3-phosphate + Cis-octadec-11-enoyl-[acyl-carrier protein] (n-C18:1) -> Acyl carrier protein + 1,2-dioctadec-11-enoyl-sn-glycerol 3-phosphate | cytosol | 2.3.1.51 | C4N19_RS03285 [WP_005886154_1] | -
CDP-diacylglycerol synthetase (n-C18:1) | CTP + H+ + 1,2-dioctadec-11-enoyl-sn-glycerol 3-phosphate -> CDP-1,2-dioctadec-11-enoylglycerol + Diphosphate | cytosol | 2.7.7.41 | C4N19_RS06830 [WP_005884359_1] or C4N19_RS01875 [WP_005885971_1] | -
Phosphatidylglycerol synthase (n-C18:1) | CDP-1,2-dioctadec-11-enoylglycerol + Glycerol 3-phosphate -> CMP + H+ + Phosphatidylglycerophosphate (dioctadec-11-enoyl, n-C18:1) | cytosol | 2.7.8.5 | pgsA [WP_005884720_1] | -
Phosphatidylglycerol phosphate phosphatase (n-C18:1) | H2O + Phosphatidylglycerophosphate (dioctadec-11-enoyl, n-C18:1) -> Phosphatidylglycerol (dioctadec-11-enoyl, n-C18:1) + Phosphate | cytosol | 3.1.3.27 | C4N19_RS00475 [WP_005885209_1] | -
Phosphatidylserine syntase (n-C18:1) | CDP-1,2-dioctadec-11-enoylglycerol + L-Serine -> CMP + H+ + Phosphatidylserine (dioctadec-11-enoyl, n-C18:1) | cytosol | 2.7.8.8 | pssA [WP_005886663_1] | -
Phosphatidylserine decarboxylase (n-C18:1) | H+ + Phosphatidylserine (dioctadec-11-enoyl, n-C18:1) -> CO2 + Phosphatidylethanolamine (dioctadec-11-enoyl, n-C18:1) | cytosol | 4.1.1.65 | C4N19_RS12810 [WP_005886573_1] | -
Diacylglycerol kinase (n-C12:0) | 1,2-Diacyl-sn-glycerol (didodecanoyl, n-C12:0) + ATP -> ADP + H+ + 1,2-didodecanoyl-sn-glycerol 3-phosphate | cytosol | - | WP_005884640.1 | -
Diacylglycerol kinase (n-C14:0) | 1,2-Diacyl-sn-glycerol (ditetradecanoyl, n-C14:0) + ATP -> ADP + H+ + 1,2-ditetradecanoyl-sn-glycerol 3-phosphate | cytosol | - | WP_005884640.1 | -
Diacylglycerol kinase (n-C14:1) | 1,2-Diacyl-sn-glycerol (ditetradec-7-enoyl, n-C14:1) + ATP -> ADP + H+ + 1,2-ditetradec-7-enoyl-sn-glycerol 3-phosphate | cytosol | - | WP_005884640.1 | -
Diacylglycerol kinase (n-C16:0) | 1,2-Diacyl-sn-glycerol (dihexadecanoyl, n-C16:0) + ATP -> ADP + H+ + 1,2-dihexadecanoyl-sn-glycerol 3-phosphate | cytosol | 2.7.1.107 | WP_005884640.1 | -
Diacylglycerol kinase (n-C16:1) | 1,2-Diacyl-sn-glycerol (dihexadec-9-enoyl, n-C16:1) + ATP -> ADP + H+ + 1,2-dihexadec-9-enoyl-sn-glycerol 3-phosphate | cytosol | - | WP_005884640.1 | -
Diacylglycerol kinase (n-C18:0) | 1,2-Diacyl-sn-glycerol (dioctadecanoyl, n-C18:0) + ATP -> ADP + H+ + 1,2-dioctadecanoyl-sn-glycerol 3-phosphate | cytosol | - | WP_005884640.1 | -
Diacylglycerol kinase (n-C18:1) | 1,2-Diacyl-sn-glycerol (dioctadec-11-enoyl, n-C18:1) + ATP -> ADP + H+ + 1,2-dioctadec-11-enoyl-sn-glycerol 3-phosphate | cytosol | - | WP_005884640.1 | -
Lysophospholipase L2 (2-acylglycerophosphoethanolamine, n-C12:0) | 2-Acyl-sn-glycero-3-phosphoethanolamine (n-C12:0) + H2O -> Dodecanoate (n-C12:0) + Sn-Glycero-3-phosphoethanolamine + H+ | cytosol | - | - | -
2-acyl-glycerophospho-ethanolamine acyltransferase (n-C12:0) | 2-Acyl-sn-glycero-3-phosphoethanolamine (n-C12:0) + ATP + Dodecanoate (n-C12:0) -> AMP + Phosphatidylethanolamine (didodecanoyl, n-C12:0) + Diphosphate | cytosol | - | C4N19_RS11825 [WP_005886937_1] | -
2-acyl-glycerophospho-glycerol acyltransferase (n-C12:0) | 2-Acyl-sn-glycero-3-phosphoglycerol (n-C12:0) + ATP + Dodecanoate (n-C12:0) -> AMP + Phosphatidylglycerol (didodecanoyl, n-C12:0) + Diphosphate | cytosol | - | C4N19_RS11825 [WP_005886937_1] | -
Glycerophosphodiester phosphodiesterase (Glycerophosphoethanolamine) | Sn-Glycero-3-phosphoethanolamine + H2O -> Ethanolamine + Glycerol 3-phosphate + H+ | cytosol | 3.1.4.46 | C4N19_RS00870 [WP_005883079_1] | -
Glycerol-3-phosphate acyltransferase (C12:0) | Dodecanoyl-ACP (n-C12:0ACP) + Glycerol 3-phosphate -> 1-dodecanoyl-sn-glycerol 3-phosphate + Acyl carrier protein | cytosol | 2.3.1.15 | plsX [WP_005883389_1] | -
Glycerol-3-phosphate acyltransferase (C14:0) | Glycerol 3-phosphate + Myristoyl-ACP (n-C14:0ACP) -> 1-tetradecanoyl-sn-glycerol 3-phosphate + Acyl carrier protein | cytosol | 2.3.1.15 | plsX [WP_005883389_1] | -
Glycerol-3-phosphate acyltransferase (C16:0) | Glycerol 3-phosphate + Palmitoyl-ACP (n-C16:0ACP) -> 1-hexadecanoyl-sn-glycerol 3-phosphate + Acyl carrier protein | cytosol | 2.3.1.15 | plsX [WP_005883389_1] | -
Glycerol-3-phosphate acyltransferase (C16:1) | Glycerol 3-phosphate + Cis-hexadec-9-enoyl-[acyl-carrier protein] (n-C16:1) -> 1-hexadec-9-enoyl-sn-glycerol 3-phosphate + Acyl carrier protein | cytosol | 2.3.1.15 | plsX [WP_005883389_1] | -
Glycerol-3-phosphate acyltransferase (C18:0) | Glycerol 3-phosphate + Octadecanoyl-ACP (n-C18:0ACP) -> 1-octadecanoyl-sn-glycerol 3-phosphate + Acyl carrier protein | cytosol | 2.3.1.15 | plsX [WP_005883389_1] | -
Glycerol-3-phosphate acyltransferase (C18:1) | Glycerol 3-phosphate + Cis-octadec-11-enoyl-[acyl-carrier protein] (n-C18:1) -> 1-octadec-11-enoyl-sn-glycerol 3-phosphate + Acyl carrier protein | cytosol | 2.3.1.15 | plsX [WP_005883389_1] | -
Glycerol-3-phosphate dehydrogenase (NAD) | Glycerol 3-phosphate + NAD+ <-> Dihydroxyacetone phosphate + H+ + NADH | cytosol | 1.1.1.94 | C4N19_RS00835 [WP_005883092_1] or C4N19_RS07855 [WP_005884732_1] | -
Lysophospholipase L2 (2-acylglycerophosphoethanolamine, n-C14:0) | 2-Acyl-sn-glycero-3-phosphoethanolamine (n-C14:0) + H2O -> Sn-Glycero-3-phosphoethanolamine + H+ + Tetradecanoate (n-C14:0) | cytosol | - | - | -
2-acyl-glycerophospho-ethanolamine acyltransferase (n-C14:0) | 2-Acyl-sn-glycero-3-phosphoethanolamine (n-C14:0) + ATP + Tetradecanoate (n-C14:0) -> AMP + Phosphatidylethanolamine (ditetradecanoyl, n-C14:0) + Diphosphate | cytosol | - | C4N19_RS11825 [WP_005886937_1] | -
2-acyl-glycerophospho-glycerol acyltransferase (n-C14:0) | 2-Acyl-sn-glycero-3-phosphoglycerol (n-C14:0) + ATP + Tetradecanoate (n-C14:0) -> AMP + Phosphatidylglycerol (ditetradecanoyl, n-C14:0) + Diphosphate | cytosol | - | C4N19_RS11825 [WP_005886937_1] | -
Lysophospholipase L2 (2-acylglycerophosphoethanolamine, n-C16:0) | 2-Acyl-sn-glycero-3-phosphoethanolamine (n-C16:0) + H2O -> Sn-Glycero-3-phosphoethanolamine + H+ + Hexadecanoate (n-C16:0) | cytosol | 3.1.1.5 | - | -
2-acyl-glycerophospho-ethanolamine acyltransferase (n-C16:0) | 2-Acyl-sn-glycero-3-phosphoethanolamine (n-C16:0) + ATP + Hexadecanoate (n-C16:0) -> AMP + Phosphatidylethanolamine (dihexadecanoyl, n-C16:0) + Diphosphate | cytosol | 2.3.1.40 | C4N19_RS11825 [WP_005886937_1] | -
2-acyl-glycerophospho-glycerol acyltransferase (n-C16:0) | 2-Acyl-sn-glycero-3-phosphoglycerol (n-C16:0) + ATP + Hexadecanoate (n-C16:0) -> AMP + Phosphatidylglycerol (dihexadecanoyl, n-C16:0) + Diphosphate | cytosol | - | C4N19_RS11825 [WP_005886937_1] | -
Lysophospholipase L2 (2-acylglycerophosphoethanolamine, n-C16:1) | 2-Acyl-sn-glycero-3-phosphoethanolamine (n-C16:1) + H2O -> Sn-Glycero-3-phosphoethanolamine + H+ + Hexadecenoate (n-C16:1) | cytosol | - | - | -
2-acyl-glycerophospho-ethanolamine acyltransferase (n-C16:1) | 2-Acyl-sn-glycero-3-phosphoethanolamine (n-C16:1) + ATP + Hexadecenoate (n-C16:1) -> AMP + Phosphatidylethanolamine (dihexadec-9enoyl, n-C16:1) + Diphosphate | cytosol | - | C4N19_RS11825 [WP_005886937_1] | -
2-acyl-glycerophospho-glycerol acyltransferase (n-C16:1) | 2-Acyl-sn-glycero-3-phosphoglycerol (n-C16:1) + ATP + Hexadecenoate (n-C16:1) -> AMP + Phosphatidylglycerol (dihexadec-9-enoyl, n-C16:1) + Diphosphate | cytosol | - | C4N19_RS11825 [WP_005886937_1] | -
Lysophospholipase L2 (2-acylglycerophosphoethanolamine, n-C18:0) | 2-Acyl-sn-glycero-3-phosphoethanolamine (n-C18:0) + H2O -> Sn-Glycero-3-phosphoethanolamine + H+ + Octadecanoate (n-C18:0) | cytosol | 3.1.1.5 | - | -
2-acyl-glycerophospho-ethanolamine acyltransferase (n-C18:0) | 2-Acyl-sn-glycero-3-phosphoethanolamine (n-C18:0) + ATP + Octadecanoate (n-C18:0) -> AMP + Phosphatidylethanolamine (dioctadecanoyl, n-C18:0) + Diphosphate | cytosol | 2.3.1.40 | C4N19_RS11825 [WP_005886937_1] | -
2-acyl-glycerophospho-glycerol acyltransferase (n-C18:0) | 2-Acyl-sn-glycero-3-phosphoglycerol (n-C18:0) + ATP + Octadecanoate (n-C18:0) -> AMP + Phosphatidylglycerol (dioctadecanoyl, n-C18:0) + Diphosphate | cytosol | - | C4N19_RS11825 [WP_005886937_1] | -
Lysophospholipase L2 (2-acylglycerophosphoethanolamine, n-C18:1) | 2-Acyl-sn-glycero-3-phosphoethanolamine (n-C18:1) + H2O -> Sn-Glycero-3-phosphoethanolamine + H+ + Octadecenoate (n-C18:1) | cytosol | - | - | -
2-acyl-glycerophospho-ethanolamine acyltransferase (n-C18:1) | 2-Acyl-sn-glycero-3-phosphoethanolamine (n-C18:1) + ATP + Octadecenoate (n-C18:1) -> AMP + Phosphatidylethanolamine (dioctadec-11-enoyl, n-C18:1) + Diphosphate | cytosol | - | C4N19_RS11825 [WP_005886937_1] | -
2-acyl-glycerophospho-glycerol acyltransferase (n-C18:1) | 2-Acyl-sn-glycero-3-phosphoglycerol (n-C18:1) + ATP + Octadecenoate (n-C18:1) -> AMP + Phosphatidylglycerol (dioctadec-11-enoyl, n-C18:1) + Diphosphate | cytosol | - | C4N19_RS11825 [WP_005886937_1] | -
Lysophospholipase L2 (2-acylglycerophosphoglycerol, n-C12:0) | 2-Acyl-sn-glycero-3-phosphoglycerol (n-C12:0) + H2O -> Dodecanoate (n-C12:0) + Glycerophosphoglycerol + H+ | cytosol | - | - | -
Glycerophosphodiester phosphodiesterase (Glycerophosphoglycerol) | Glycerophosphoglycerol + H2O -> Glycerol + Glycerol 3-phosphate + H+ | cytosol | 3.1.4.46 | C4N19_RS00870 [WP_005883079_1] | -
Lysophospholipase L2 (2-acylglycerophosphoglycerol, n-C14:0) | 2-Acyl-sn-glycero-3-phosphoglycerol (n-C14:0) + H2O -> Glycerophosphoglycerol + H+ + Tetradecanoate (n-C14:0) | cytosol | - | - | -
Lysophospholipase L2 (2-acylglycerophosphoglycerol, n-C14:1) | 2-Acyl-sn-glycero-3-phosphoglycerol (n-C14:1) + H2O -> Glycerophosphoglycerol + H+ + Tetradecenoate (n-C14:1) | cytosol | - | - | -
2-acyl-glycerophospho-ethanolamine acyltransferase (n-C14:1) | 2-Acyl-sn-glycero-3-phosphoethanolamine (n-C14:1) + ATP + Tetradecenoate (n-C14:1) -> AMP + Phosphatidylethanolamine (ditetradec-7-enoyl, n-C14:1) + Diphosphate | cytosol | - | C4N19_RS11825 [WP_005886937_1] | -
2-acyl-glycerophospho-glycerol acyltransferase (n-C14:1) | 2-Acyl-sn-glycero-3-phosphoglycerol (n-C14:1) + ATP + Tetradecenoate (n-C14:1) -> AMP + Phosphatidylglycerol (ditetradec-7-enoyl, n-C14:1) + Diphosphate | cytosol | - | C4N19_RS11825 [WP_005886937_1] | -
Lysophospholipase L2 (2-acylglycerophosphoglycerol, n-C16:0) | 2-Acyl-sn-glycero-3-phosphoglycerol (n-C16:0) + H2O -> Glycerophosphoglycerol + H+ + Hexadecanoate (n-C16:0) | cytosol | - | - | -
Lysophospholipase L2 (2-acylglycerophosphoglycerol, n-C16:1) | 2-Acyl-sn-glycero-3-phosphoglycerol (n-C16:1) + H2O -> Glycerophosphoglycerol + H+ + Hexadecenoate (n-C16:1) | cytosol | - | - | -
Lysophospholipase L2 (2-acylglycerophosphoglycerol, n-C18:0) | 2-Acyl-sn-glycero-3-phosphoglycerol (n-C18:0) + H2O -> Glycerophosphoglycerol + H+ + Octadecanoate (n-C18:0) | cytosol | - | - | -
Lysophospholipase L2 (2-acylglycerophosphoglycerol, n-C18:1) | 2-Acyl-sn-glycero-3-phosphoglycerol (n-C18:1) + H2O -> Glycerophosphoglycerol + H+ + Octadecenoate (n-C18:1) | cytosol | - | - | -
Phosphatidate phosphatase (periplasmic, n-C12:0) | H2O + 1,2-didodecanoyl-sn-glycerol 3-phosphate -> 1,2-Diacyl-sn-glycerol (didodecanoyl, n-C12:0) + Phosphate | periplasm | - | - | -
Phosphatidate phosphatase (periplasmic, n-C14:0) | H2O + 1,2-ditetradecanoyl-sn-glycerol 3-phosphate -> 1,2-Diacyl-sn-glycerol (ditetradecanoyl, n-C14:0) + Phosphate | periplasm | - | - | -
Phosphatidate phosphatase (periplasmic, n-C14:1) | H2O + 1,2-ditetradec-7-enoyl-sn-glycerol 3-phosphate -> 1,2-Diacyl-sn-glycerol (ditetradec-7-enoyl, n-C14:1) + Phosphate | periplasm | - | - | -
Phosphatidate phosphatase (periplasmic, n-C16:0) | H2O + 1,2-dihexadecanoyl-sn-glycerol 3-phosphate -> 1,2-Diacyl-sn-glycerol (dihexadecanoyl, n-C16:0) + Phosphate | periplasm | 3.1.3.4 | - | -
Phosphatidate phosphatase (periplasmic, n-C16:1) | H2O + 1,2-dihexadec-9-enoyl-sn-glycerol 3-phosphate -> 1,2-Diacyl-sn-glycerol (dihexadec-9-enoyl, n-C16:1) + Phosphate | periplasm | - | - | -
Phosphatidate phosphatase (periplasmic, n-C18:0) | H2O + 1,2-dioctadecanoyl-sn-glycerol 3-phosphate -> 1,2-Diacyl-sn-glycerol (dioctadecanoyl, n-C18:0) + Phosphate | periplasm | - | - | -
Phosphatidate phosphatase (periplasmic, n-C18:1) | H2O + 1,2-dioctadec-11-enoyl-sn-glycerol 3-phosphate -> 1,2-Diacyl-sn-glycerol (dioctadec-11-enoyl, n-C18:1) + Phosphate | periplasm | - | - | -
Phosphatidylglycerol phosphate phosphatase (periplasm, n-C14:0) | H2O + Phosphatidylglycerophosphate (didodecanoyl, n-C12:0) -> Phosphatidylglycerol (didodecanoyl, n-C12:0) + Phosphate | periplasm | 3.1.3.27 | C4N19_RS00475 [WP_005885209_1] | -
Phospholipase A1 (phosphatidylglycerol, n-C12:0) (periplasm) | H2O + Phosphatidylglycerol (didodecanoyl, n-C12:0) -> 2-Acyl-sn-glycero-3-phosphoglycerol (n-C12:0) + Dodecanoate (n-C12:0) + H+ | periplasm | - | - | -
Phosphatidylglycerol phosphate phosphatase (periplasm, n-C14:0) | H2O + Phosphatidylglycerophosphate (ditetradecanoyl, n-C14:0) -> Phosphatidylglycerol (ditetradecanoyl, n-C14:0) + Phosphate | periplasm | - | C4N19_RS00475 [WP_005885209_1] | -
Phospholipase A1 (phosphatidylglycerol, n-C14:0) (periplasm) | H2O + Phosphatidylglycerol (ditetradecanoyl, n-C14:0) -> 2-Acyl-sn-glycero-3-phosphoglycerol (n-C14:0) + H+ + Tetradecanoate (n-C14:0) | periplasm | - | - | -
Phosphatidylglycerol phosphate phosphatase (periplasm, n-C14:1) | H2O + Phosphatidylglycerophosphate (ditetradec-7-enoyl, n-C14:1) -> Phosphatidylglycerol (ditetradec-7-enoyl, n-C14:1) + Phosphate | periplasm | - | C4N19_RS00475 [WP_005885209_1] | -
Phospholipase A1 (phosphatidylglycerol, n-C14:1) (periplasm) | H2O + Phosphatidylglycerol (ditetradec-7-enoyl, n-C14:1) -> 2-Acyl-sn-glycero-3-phosphoglycerol (n-C14:1) + H+ + Tetradecenoate (n-C14:1) | periplasm | - | - | -
Phosphatidylglycerol phosphate phosphatase (periplasm, n-C16:0) | H2O + Phosphatidylglycerophosphate (dihexadecanoyl, n-C16:0) -> Phosphatidylglycerol (dihexadecanoyl, n-C16:0) + Phosphate | periplasm | 3.1.3.27 | C4N19_RS00475 [WP_005885209_1] | -
Phospholipase A1 (phosphatidylglycerol, n-C16:0) (periplasm) | H2O + Phosphatidylglycerol (dihexadecanoyl, n-C16:0) -> 2-Acyl-sn-glycero-3-phosphoglycerol (n-C16:0) + H+ + Hexadecanoate (n-C16:0) | periplasm | - | - | -
Phosphatidylglycerol phosphate phosphatase (periplasm, n-C16:1) | H2O + Phosphatidylglycerophosphate (dihexadec-9-enoyl, n-C16:1) -> Phosphatidylglycerol (dihexadec-9-enoyl, n-C16:1) + Phosphate | periplasm | 3.1.3.27 | C4N19_RS00475 [WP_005885209_1] | -
Phospholipase A1 (phosphatidylglycerol, n-C16:1) (periplasm) | H2O + Phosphatidylglycerol (dihexadec-9-enoyl, n-C16:1) -> 2-Acyl-sn-glycero-3-phosphoglycerol (n-C16:1) + H+ + Hexadecenoate (n-C16:1) | periplasm | - | - | -
Phosphatidylglycerol phosphate phosphatase (periplasm, n-C18:0) | H2O + Phosphatidylglycerophosphate (dioctadecanoyl, n-C18:0) -> Phosphatidylglycerol (dioctadecanoyl, n-C18:0) + Phosphate | periplasm | 3.1.3.27 | C4N19_RS00475 [WP_005885209_1] | -
Phospholipase A1 (phosphatidylglycerol, n-C18:0) (periplasm) | H2O + Phosphatidylglycerol (dioctadecanoyl, n-C18:0) -> 2-Acyl-sn-glycero-3-phosphoglycerol (n-C18:0) + H+ + Octadecanoate (n-C18:0) | periplasm | - | - | -
Phosphatidylglycerol phosphate phosphatase (periplasm, n-C18:1) | H2O + Phosphatidylglycerophosphate (dioctadec-11-enoyl, n-C18:1) -> Phosphatidylglycerol (dioctadec-11-enoyl, n-C18:1) + Phosphate | periplasm | 3.1.3.27 | C4N19_RS00475 [WP_005885209_1] | -
Phospholipase A1 (phosphatidylglycerol, n-C18:1) (periplasm) | H2O + Phosphatidylglycerol (dioctadec-11-enoyl, n-C18:1) -> 2-Acyl-sn-glycero-3-phosphoglycerol (n-C18:1) + H+ + Octadecenoate (n-C18:1) | periplasm | - | - | -
Phospholipase A1 (phosphatidylethanolamine, n-C12:0) (periplasm) | H2O + Phosphatidylethanolamine (didodecanoyl, n-C12:0) -> 2-Acyl-sn-glycero-3-phosphoethanolamine (n-C12:0) + Dodecanoate (n-C12:0) + H+ | periplasm | - | - | -
Phospholipase A1 (phosphatidylethanolamine, n-C14:0) (periplasm) | H2O + Phosphatidylethanolamine (ditetradecanoyl, n-C14:0) -> 2-Acyl-sn-glycero-3-phosphoethanolamine (n-C14:0) + H+ + Tetradecanoate (n-C14:0) | periplasm | - | - | -
Phospholipase A1 (phosphatidylethanolamine, n-C14:1) (periplasm) | H2O + Phosphatidylethanolamine (ditetradec-7-enoyl, n-C14:1) -> 2-Acyl-sn-glycero-3-phosphoethanolamine (n-C14:1) + H+ + Tetradecenoate (n-C14:1) | periplasm | - | - | -
Phospholipase A1 (phosphatidylethanolamine, n-C16:0) (periplasm) | H2O + Phosphatidylethanolamine (dihexadecanoyl, n-C16:0) -> 2-Acyl-sn-glycero-3-phosphoethanolamine (n-C16:0) + H+ + Hexadecanoate (n-C16:0) | periplasm | 3.1.1.32 | - | -
Phospholipase A1 (phosphatidylethanolamine, n-C16:1) (periplasm) | H2O + Phosphatidylethanolamine (dihexadec-9enoyl, n-C16:1) -> 2-Acyl-sn-glycero-3-phosphoethanolamine (n-C16:1) + H+ + Hexadecenoate (n-C16:1) | periplasm | - | - | -
Phospholipase A1 (phosphatidylethanolamine, n-C18:0) (periplasm) | H2O + Phosphatidylethanolamine (dioctadecanoyl, n-C18:0) -> 2-Acyl-sn-glycero-3-phosphoethanolamine (n-C18:0) + H+ + Octadecanoate (n-C18:0) | periplasm | 3.1.1.32 | - | -
Phospholipase A1 (phosphatidylethanolamine, n-C18:1) (periplasm) | H2O + Phosphatidylethanolamine (dioctadec-11-enoyl, n-C18:1) -> 2-Acyl-sn-glycero-3-phosphoethanolamine (n-C18:1) + H+ + Octadecenoate (n-C18:1) | periplasm | - | - | -
Sulfite reductase | 5 H+ + 3 NADH + Sulfite -> 3 H2O + Hydrogen sulfide + 3 NAD+ | cytosol | - | - | -